Anaplerotic Reactions in an organism or community that the file does not name
Subsystem of draft (petemeng/metagenomics-best-practices), a genome-scale metabolic model of an organism or community that the file does not name. It holds 5 reactions and 4 genes.
The model file names no subsystems; reactions are grouped by the subsystem or pathway that their identifiers have in BiGG, VMH, KEGG or MetaCyc, so a group may be only a fragment of its pathway.

- L-Malate + NAD+ → CO2 + NADH + Pyruvate in the cytosol. Malic enzyme (NAD) (EC 1.1.1.38, 1.1.1.39), encoded by TRUNC_100__k141_23338_40.
- L-Malate + NADP+ → CO2 + NADPH + Pyruvate in the cytosol. Malic enzyme (NADP) (EC 1.1.1.40), encoded by TRUNC_100__k141_23338_40.
- H2O + Diphosphate → H+ + 2 Phosphate in the cytosol. Inorganic diphosphatase (EC 3.6.1.1), encoded by TRUNC_100__k141_22184_5 or TRUNC_100__k141_33607_15.
- H2O + Inorganic triphosphate → H+ + Phosphate + Diphosphate in the cytosol. Inorganic triphosphatase (EC 3.6.1.25), encoded by TRUNC_100__k141_22184_5 or TRUNC_100__k141_33607_15.
- CO2 + H2O + Phosphoenolpyruvate → H+ + Oxaloacetate + Phosphate in the cytosol. Phosphoenolpyruvate carboxylase (EC 4.1.1.31), encoded by TRUNC_100__k141_21507_121.

Genes: TRUNC_100__k141_23338_40, TRUNC_100__k141_22184_5, TRUNC_100__k141_33607_15, TRUNC_100__k141_21507_121